One subsystem of SRR9220114.asm1 (Gibbons-Lab/2021_microbiome_course_data), a genome-scale metabolic model of an organism or community that the file does not name: 7 reactions and 15 genes.
The model file names no subsystems; reactions are grouped by the subsystem or pathway that their identifiers have in BiGG, VMH, KEGG or MetaCyc, so a group may be only a fragment of its pathway.

1. CHOLD3
   Choline + Nicotinamide adenine dinucleotide phosphate → Betaine aldehyde + H+ + Nicotinamide adenine dinucleotide phosphate - reduced  (cytosol)
   Genes: k141_102_47 or k141_290_11

2. Betaine-aldehyde dehydrogenase, EC 1.2.1.8
   Betaine aldehyde + H2O + Nicotinamide adenine dinucleotide → Glycine betaine + 2 H+ + Nicotinamide adenine dinucleotide - reduced  (cytosol)
   Genes: k141_1_33 or k141_215_16 or k141_314_51 or k141_42_54

3. DABAAT, EC 2.6.1.76
   L-2,4-Diaminobutanoate + 2-Oxoglutarate + H+ → L-Aspartate 4-semialdehyde + L-Glutamate  (cytosol)
   Genes: k141_76_6

4. Glycine-cleavage complex, EC 1.4.4.2
   Glycine + H+ + Lipoylprotein S2X → S Aminomethyldihydrolipoylprotein CH6NS2X + CO2  (cytosol)
   Genes: k141_145_23 or (k141_145_21 and k141_145_23) or (k141_145_22 and k141_145_23) or (k141_145_22 and k141_145_23 and k141_303_21)

5. 2-Oxobutanoate dehydrogenase, cytosolic
   2-Oxobutanoate + Coenzyme A + Nicotinamide adenine dinucleotide → CO2 + Nicotinamide adenine dinucleotide - reduced + Propanoyl-CoA  (cytosol)
   Genes: (k141_231_3 and k141_303_22) or (k141_303_21 and k141_303_22)

6. Serine racemase, EC 5.1.1.10, 5.1.1.18
   L-Serine ⇌ D-Serine  (cytosol)
   Genes: k141_82_20

7. L-serine ammonia-lyase, EC 4.3.1.15, 4.3.1.17, 4.3.1.19
   L-Serine → H+ + Ammonia + Pyruvate  (cytosol)
   Genes: k141_78_8

Subsystem: Glycine, serine and threonine metabolism